626940.0 (lanl/friendlyNets): Purine metabolism
Organism: Phascolarctobacterium succinatutens
54 reactions and 34 genes.
The model file names no subsystems; reactions are grouped by the subsystem or pathway that their identifiers have in BiGG, VMH, KEGG or MetaCyc, so a group may be only a fragment of its pathway.

- XTP + H2O -> XMP + PPi + 2 H+ in the cytosol. XTP pyrophosphohydrolase (EC 3.6.1.-, 3.6.1.19, 3.6.1.66), encoded by UQT41303.1.
- H2O + ATP + L-Glutamine + XMP -> PPi + AMP + L-Glutamate + 3 H+ + GMP in the cytosol. Xanthosine-5'-phosphate:L-glutamine amido-ligase (AMP-forming) (EC 6.3.5.2), encoded by UQT43111.1 or UQT43111.1.
- GMP + H2O -> Guanosine + Phosphate in the cytosol. Guanosine 5'-monophosphate phosphohydrolase (EC 3.1.3.5), encoded by UQT41789.1 or UQT41788.1 or UQT42130.1 or UQT42003.1.
- H2O + Guanosine <-> D-Ribose + Guanine in the cytosol. Guanosine ribohydrolase (EC 3.2.2.1, 3.2.2.8), encoded by UQT42009.1.
- Xanthosine + H2O <-> D-Ribose + XAN in the cytosol. Xanthosine ribohydrolase (EC 3.2.2.1, 3.2.2.8), encoded by UQT42009.1.
- H2O + Inosine <-> D-Ribose + HYXN in the cytosol. Inosine ribohydrolase (EC 3.2.2.1, 3.2.2.2, 3.2.2.8), encoded by UQT42009.1.
- PRPP + HYXN -> IMP + PPi + H+ in the cytosol. IMP:diphosphate phospho-D-ribosyltransferase (EC 2.4.2.8), encoded by UQT41731.1.
- GTP + L-Aspartate + IMP -> Phosphate + GDP + 2 H+ + Adenylosuccinate in the cytosol. IMP:L-aspartate ligase (GDP-forming) (EC 6.3.4.4), encoded by UQT41914.1.
- Adenylosuccinate <-> AMP + Fumarate in the cytosol. N6-(1,2-dicarboxyethyl)AMP AMP-lyase (fumarate-forming) (EC 4.3.2.2), encoded by UQT41915.1 or UQT41915.1.
- SAICAR <-> H+ + Fumarate + AICAR in the cytosol. 1-(5'-Phosphoribosyl)-5-amino-4-(N-succinocarboxamide)-imidazole AMP-lyase (EC 4.3.2.2), encoded by UQT41915.1.
- 10-Formyltetrahydrofolate + AICAR <-> Tetrahydrofolate + FAICAR in the cytosol. 10-Formyltetrahydrofolate:5'-phosphoribosyl-5-amino-4-imidazolecarboxamide formyltransferase (EC 2.1.2.3), encoded by UQT42621.1 or UQT41714.1.
- 10-Formyltetrahydrofolate + GAR <-> H+ + Tetrahydrofolate + N-Formyl-GAR in the cytosol. 10-Formyltetrahydrofolate:5'-phosphoribosylglycinamide formyltransferase (EC 2.1.2.2), encoded by UQT41715.1.
- H2O + ATP + L-Glutamine + N-Formyl-GAR -> ADP + Phosphate + L-Glutamate + H+ + 5'-Phosphoribosylformylglycinamidine in the cytosol. 5'-Phosphoribosylformylglycinamide:L-glutamine amido-ligase (ADP-forming) (EC 6.3.5.3), encoded by UQT40999.1 and UQT40999.1.
- 5'-Phosphoribosylformylglycinamidine + ATP -> AIR + ADP + Phosphate + H+ in the cytosol. 2-(Formamido)-N1-(5-phosphoribosyl)acetamidine cyclo-ligase (ADP-forming) (EC 6.3.3.1), encoded by UQT41716.1.
- H2O + IMP <-> FAICAR in the cytosol. IMP 1,2-hydrolase (decyclizing) (EC 2.1.2.3, 3.5.4.10), encoded by UQT41714.1.
- H2O + IMP -> Inosine + Phosphate in the cytosol. Inosine 5'-monophosphate phosphohydrolase (EC 3.1.3.5, 3.1.3.99), encoded by UQT42130.1 or UQT42003.1 or UQT41789.1 or UQT41788.1.
- H2O + NAD + IMP <-> NADH + H+ + XMP in the cytosol. IMP:NAD+ oxidoreductase (EC 1.1.1.205), encoded by UQT41712.1.
- H2O + XMP -> Phosphate + Xanthosine in the cytosol. Xanthosine 5'-phosphate phosphohydrolase (EC 3.1.3.5), encoded by UQT42130.1 or UQT42003.1 or UQT41789.1 or UQT41788.1.
- PRPP + XAN -> PPi + H+ + XMP in the cytosol. XMP:pyrophosphate phosphoribosyltransferase (EC 2.4.2.22, 2.4.2.8), encoded by UQT42826.1.
- Guanine + PRPP -> PPi + H+ + GMP in the cytosol. GMP:diphosphate 5-phospho-alpha-D-ribosyltransferase (EC 2.4.2.22, 2.4.2.7, 2.4.2.8), encoded by UQT41731.1.
- ATP + H+ + GMP <-> ADP + GDP in the cytosol. ATP:GMP phosphotransferase (EC 2.7.4.8), encoded by UQT42736.1.
- Guanosine 3',5'-bis(diphosphate) + H2O -> GDP + PPi in the cytosol. guanosine-3',5'-bis(diphosphate) 3'-diphosphohydrolase (EC 3.1.7.2), encoded by UQT42848.1.
- ATP + AMP + H+ <-> 2 ADP in the cytosol. ATP:AMP phosphotransferase (EC 2.7.4.3), encoded by UQT41544.1.
- Adenine + H2O + H+ -> NH3 + HYXN in the cytosol. Adenine aminohydrolase (EC 3.5.4.2), encoded by UQT41704.1.
- GTP + trdrd -> H2O + dGTP + trdox in the cytosol. 2'-Deoxyguanosine 5'-triphosphate:oxydized-thioredoxin 2'-oxidoreductase (EC 1.17.4.2), encoded by UQT41510.1.
- dGTP + Pyruvate <-> dGDP + Phosphoenolpyruvate + H+ in the cytosol. dGTP:pyruvate 2-O-phosphotransferase (EC 2.7.1.40), encoded by UQT42900.1.
- Pyruvate + dATP <-> Phosphoenolpyruvate + H+ + dADP in the cytosol. dATP:pyruvate 2-O-phosphotransferase (EC 2.7.1.40), encoded by UQT42900.1.
- dAMP + ATP + H+ <-> ADP + dADP in the cytosol. ATP:dAMP phosphotransferase (EC 2.7.4.11, 2.7.4.3), encoded by UQT41544.1.
- ATP + dADP <-> ADP + dATP in the cytosol. ATP:dADP phosphotransferase (EC 2.7.4.6), encoded by UQT42637.1.
- ATP + H+ + dGMP <-> ADP + dGDP in the cytosol. ATP:(d)GMP phosphotransferase (EC 2.7.4.12, 2.7.4.8), encoded by UQT42736.1.
- ATP + dGDP <-> ADP + dGTP in the cytosol. ATP:dGDP phosphotransferase (EC 2.7.4.6), encoded by UQT42637.1.
- H2O + dGTP -> PPi + 2 H+ + dGMP in the cytosol. 2'-Deoxyguanosine 5'-triphosphate diphosphohydrolase (EC 3.6.1.-, 3.6.1.19), encoded by UQT41736.1.
- dGMP + H2O -> Deoxyguanosine + Phosphate in the cytosol. 2'-Deoxyguanosine 5'-monophosphate phosphohydrolase (EC 3.1.3.5), encoded by UQT41789.1 or UQT41788.1 or UQT42130.1 or UQT42003.1.
- H2O + L-Glutamine + PRPP -> 5-Phosphoribosylamine + PPi + L-Glutamate + H+ in the cytosol. 5-phosphoribosylamine:diphosphate phospho-alpha-D-ribosyltransferase (glutamate-amidating) (EC 2.4.2.14), encoded by UQT41717.1.
- ATP + Glycine + 5-Phosphoribosylamine -> ADP + Phosphate + H+ + GAR in the cytosol. 5-Phospho-D-ribosylamine:glycine ligase (ADP-forming) (EC 6.3.4.13), encoded by UQT41713.1.
- ATP + GDP <-> ADP + GTP in the cytosol. ATP:GDP phosphotransferase (EC 2.7.4.6), encoded by UQT42637.1.
- H2O + AMP -> Adenosine + Phosphate in the cytosol. Adenosine 5'-monophosphate phosphohydrolase (EC 3.1.3.5), encoded by UQT42130.1 or UQT42003.1.
- H2O + H+ + Adenosine -> NH3 + Inosine in the cytosol. Adenosine aminohydrolase (EC 3.5.4.4), no gene assigned.
- 5-phosphoribosyl-5-carboxyaminoimidazole <-> 5'-Phosphoribosyl-4-carboxy-5-aminoimidazole in the cytosol. 5-carboxyamino-1-(5-phospho-D-ribosyl)imidazole carboxymutase (EC 5.4.99.18), encoded by UQT41718.1.
- 5'-Phosphoribosyl-4-carboxy-5-aminoimidazole + ATP + L-Aspartate -> SAICAR + ADP + Phosphate + H+ in the cytosol. 1-(5-Phosphoribosyl)-5-amino-4-carboxyimidazole:L-aspartate ligase (ADP-forming) (EC 6.3.2.6), encoded by UQT42017.1.
- IDP + ATP <-> ADP + ITP in the cytosol. ATP:IDP phosphotransferase (EC 2.7.4.6), encoded by UQT42637.1.
- ITP + H2O -> PPi + 2 H+ + IMP in the cytosol. Inosine 5'-triphosphate pyrophosphohydrolase (EC 3.6.1.-, 3.6.1.19, 3.6.1.8), encoded by UQT41303.1.
- ADPribose + H2O -> AMP + 2 H+ + ribose-5-phosphate in the cytosol. ADPribose ribophosphohydrolase (EC 3.6.1.-, 3.6.1.13, 3.6.1.21), encoded by UQT41049.1.
- Pyruvate + GTP -> GDP + Phosphoenolpyruvate + H+ in the cytosol. GTP:pyruvate 2-O-phosphotransferase (EC 2.7.1.40), encoded by UQT42900.1.
- ATP + GTP -> Guanosine 5'-triphosphate,3'-diphosphate + AMP + 2 H+ in the cytosol. ATP:GTP 3'-diphosphotransferase (EC 2.7.6.5), encoded by UQT42848.1.
- ATP -> cAMP + PPi + H+ in the cytosol. ATP diphosphate-lyase (cyclizing; 3',5'-cyclic-AMP-forming) (EC 4.6.1.1), encoded by UQT41747.1 or UQT41490.1.
- H2O + GTP -> Phosphate + GDP + H+ in the cytosol. GTP phosphohydrolase (vesicle-releasing) (EC 3.6.1.15, 3.6.1.5, 3.6.5.1), encoded by UQT42925.1.
- H2O + dAMP -> Deoxyadenosine + Phosphate in the cytosol. 2'-Deoxyadenosine 5'-monophosphate phosphohydrolase (EC 3.1.3.5), encoded by UQT41789.1 or UQT41788.1 or UQT42130.1 or UQT42003.1.
- H2O + GTP -> PPi + 2 H+ + GMP in the cytosol. GTP diphosphohydrolase (diphosphate-forming) (EC 3.6.1.19, 3.6.1.8), encoded by UQT41736.1.
- GDP + trdrd -> H2O + dGDP + trdox in the cytosol. 2'-Deoxyguanosine 5'-diphosphate:oxidized-thioredoxin 2'-oxidoreductase (EC 1.17.4.1), encoded by UQT41752.1.
- H2O + ATP -> PPi + AMP + 2 H+ in the cytosol. ATP diphosphohydrolase (diphosphate-forming) (EC 3.6.1.8), encoded by UQT41736.1.
- dITP + H2O -> dIMP + PPi + 2 H+ in the cytosol. 2'-Deoxyinosine-5'-triphosphate pyrophosphohydrolase (EC 3.6.1.-, 3.6.1.19), encoded by UQT41303.1.
- ATP + trdrd -> H2O + dATP + trdox in the cytosol. 2'-Deoxyadenosine 5'-triphosphate:oxydized-thioredoxin 2'-oxidoreductase (EC 1.17.4.2), encoded by UQT41510.1.
- 5-Hydroxy-2-oxo-4-ureido-2,5-dihydro-1H-imidazole-5-carboxylate -> (R)-Allantoin + CO2 in the cytosol. rxn04457, no gene assigned.